Glyoxylate and dicarboxylate metabolism - Francisella tularensis subsp. holarctica PHIT-FT049
KEGG pathway fto00630
Organism: Francisella tularensis subsp. holarctica PHIT-FT049 (Prokaryotes > Bacteria > other Gammaproteobacteria > Francisella)
Projected from a reference pathway through KEGG orthologs, so not all of it need apply to this organism.
Class: Metabolism > Carbohydrate metabolism

## Glyoxylate cycle (module M00012, partly present)
1) Acetyl-CoA + Oxaloacetate <=> Citrate. Citrate + CoA <=> Acetyl-CoA + H2O + Oxaloacetate (R00351, EC 2.3.3.1). Catalysed by citrate synthase: gltA (X557_09225).
2) Citrate <=> cis-Aconitate. Citrate <=> cis-Aconitate + H2O (R01325, EC 4.2.1.3). Catalysed by aconitate hydratase: X557_09140.
3) cis-Aconitate <=> Isocitrate. Isocitrate <=> cis-Aconitate + H2O (R01900, EC 4.2.1.3). Catalysed by aconitate hydratase: X557_09140.
4) Isocitrate => Glyoxylate. Reaction R00479. No gene is listed for this step.
5) Acetyl-CoA + Glyoxylate => (S)-Malate. Reaction R00472 or R00473 then R10612. No gene is listed for this step.
6) (S)-Malate <=> Oxaloacetate. (S)-Malate + NAD+ <=> Oxaloacetate + NADH + H+ (R00342, EC 1.1.1.37). Catalysed by malate dehydrogenase: X557_05150.

## Further reactions
* 2-Phosphoglycolate => Glycolate. 2-Phosphoglycolate + H2O <=> Glycolate + Orthophosphate (R01334, EC 3.1.3.18). Catalysed by phosphoglycolate phosphatase: X557_08080.
* Glycine => L-Serine. 5,10-Methylenetetrahydrofolate + Glycine + H2O <=> Tetrahydrofolate + L-Serine (R00945, EC 2.1.2.1). Catalysed by glycine hydroxymethyltransferase: glyA (X557_03770).
* Glycine => Ammonia. Glycine + Tetrahydrofolate + NAD+ <=> 5,10-Methylenetetrahydrofolate + Ammonia + CO2 + NADH + H+ (R01221, EC 1.4.1.27). Catalysed by glycine cleavage system P protein (glycine dehydrogenase) subunit 1: X557_02580; glycine cleavage system P protein (glycine dehydrogenase) subunit 2: X557_02585; dihydrolipoyl dehydrogenase: X557_01675; glycine cleavage system T protein (aminomethyltransferase): gcvT (X557_02570); glycine cleavage system H protein: X557_02575, X557_07280.
* L-Glutamate => L-Glutamine. ATP + L-Glutamate + Ammonia <=> ADP + Orthophosphate + L-Glutamine (R00253, EC 6.3.1.2). Catalysed by glutamine synthetase: X557_09725.

## Compounds on the reference map, across all species
Oxygen; CO2; Ammonia; Pyruvate; Acetyl-CoA; L-Glutamate; 2-Oxoglutarate; Hydrogen peroxide; Acetate; Oxaloacetate; Glycine; Succinate; Glyoxylate; Formate; L-Glutamine; L-Serine; Succinyl-CoA; Propanoyl-CoA; Glycerone phosphate; Butanoyl-CoA; (S)-Malate; Citrate; Glycolate; Hydroxypyruvate; 3-Phospho-D-glycerate; Oxalate; D-Glycerate; Glycolaldehyde; Isocitrate; Oxalyl-CoA; Acetoacetyl-CoA; cis-Aconitate; meso-Tartaric acid; 2-Phospho-D-glycerate; (S)-Methylmalonyl-CoA; Formyl-CoA; Crotonoyl-CoA; Pentanoyl-CoA; (R,R)-Tartaric acid; Dihydroxyfumarate; 2-Phosphoglycolate; 4-Hydroxy-2-oxoglutarate; 2-Hydroxy-3-oxopropanoate; D-Ribulose 1,5-bisphosphate; (R)-Methylmalonyl-CoA; Ethylene glycol; Mesaconate; 3-Ethylmalate; 3-Oxalomalate; 3-Propylmalate; Formyl phosphate; 2-Hydroxy-3-oxoadipate; 2-Hydroxy-3-oxosuccinate; trans-2,3-Epoxysuccinate; (R)-3-Hydroxybutanoyl-CoA; L-threo-3-Methylaspartate; L-Malyl-CoA; L-erythro-3-Methylmalyl-CoA; 2-Methylfumaryl-CoA; N-Formylderivatives; (2S)-Ethylmalonyl-CoA; (2S)-Methylsuccinyl-CoA; (2R)-Ethylmalonyl-CoA; D-Ribulose 1-phosphate

## Modules complete in this genome
* Glycine cleavage system (M00621)

## Related pathways
* Glycolysis / Gluconeogenesis; Citrate cycle (TCA cycle); Pentose phosphate pathway; Fatty acid degradation; Purine metabolism; Alanine, aspartate and glutamate metabolism; Glycine, serine and threonine metabolism; Pyruvate metabolism; Carbon fixation by Calvin cycle; Vitamin B6 metabolism; Nitrogen metabolism
